One subsystem of phaeogem Ectocarpus sp6 SP, a genome-scale metabolic model of Ectocarpus: 4 reactions and 6 genes.

1. IMP 1,2-hydrolase (decyclizing)
   IMP + H2O <-> 5-formamido-1-(5-phospho-D-ribosyl)-imidazole-4-carboxamide  (cytosol)
   Genes: Ecto_sp6_S_contig76_16657_1

2. 10-Formyltetrahydrofolate:5'-phosphoribosyl-5-amino-4-
   an N10-formyltetrahydrofolate + 5-amino-1-(5-phospho-D-ribosyl)imidazole-4-carboxamide <-> a tetrahydrofolate + 5-formamido-1-(5-phospho-D-ribosyl)-imidazole-4-carboxamide  (cytosol)
   Genes: Ecto_sp6_S_contig76_16657_1

3. 1-(5-Phosphoribosyl)-5-amino-4-carboxyimidazole:L-aspartate ligase
   ATP + 5-amino-1-(5-phospho-D-ribosyl)imidazole-4-carboxylate + L-aspartate -> H+ + ADP + phosphate + 5'-phosphoribosyl-4-(N-succinocarboxamide)-5-aminoimidazole  (cytosol)
   Genes: (Ecto_sp6_S_contig25_7755_1) or (Ecto_sp6_S_contig102_866_1)

4. 1-(5'-Phosphoribosyl)-5-amino-4-(N-succinocarboxamide)-imidazole
   5'-phosphoribosyl-4-(N-succinocarboxamide)-5-aminoimidazole -> fumarate + 5-amino-1-(5-phospho-D-ribosyl)imidazole-4-carboxamide  (cytosol)
   Genes: (Ecto_sp6_S_contig129_2601_1) or (Ecto_sp6_S_contig100_738_1) or (Ecto_sp6_S_contig100_740_1)

Genes: Ecto_sp6_S_contig129_2601_1, Ecto_sp6_S_contig100_738_1, Ecto_sp6_S_contig100_740_1, Ecto_sp6_S_contig76_16657_1, Ecto_sp6_S_contig25_7755_1, Ecto_sp6_S_contig102_866_1

Subsystem: inosine-5'-phosphate biosynthesis I